Pyruvate metabolism in Escherichia coli str. K-12 substr. MG1655 (genome 511145.185)
Subsystem of BiGGr 511145_185, a genome-scale metabolic model of Escherichia coli str. K-12 substr. MG1655 (genome 511145.185). It holds 9 reactions and 34 genes.
The model file names no subsystems; reactions are grouped by the subsystem or pathway that their identifiers have in BiGG, VMH, KEGG or MetaCyc, so a group may be only a fragment of its pathway.

- acetate + ATP(4-) <=> acetyl phosphate(2-) + ADP(3-) in the cytosol. acetate kinase (EC 2.7.2.1, 2.7.2.15), encoded by HJCJAKPC_01241 or HJCJAKPC_01685 or HJCJAKPC_00428.
- acetyl-CoA(4-) + phosphate <=> acetyl phosphate(2-) + coenzyme A(4-) in the cytosol. phosphotransacetylase (EC 2.3.1.8), encoded by HJCJAKPC_01240 or HJCJAKPC_01078.
- acetaldehyde + coenzyme A(4-) + NAD(1-) <=> acetyl-CoA(4-) + hydron + NADH(2-) in the cytosol. acetaldehyde dehydrogenase (acetylating) (EC 1.2.1.10), encoded by HJCJAKPC_03188 or HJCJAKPC_02304.
- ethanol + NAD(1-) <=> acetaldehyde + hydron + NADH(2-) in the cytosol. alcohol dehydrogenase (ethanol) (EC 1.1.1.1, 1.1.1.71), encoded by HJCJAKPC_02304 or HJCJAKPC_02062.
- hydron + oxaloacetate(2-) => CO2 + pyruvate in the cytosol. oxaloacetate decarboxylase (EC 1.1.1.38, 1.1.1.40, 4.1.1.3), encoded by HJCJAKPC_01684.
- coenzyme A(4-) + pyruvate => acetyl-CoA(4-) + formate in the cytosol. pyruvate formate lyase (EC 2.3.1.54), encoded by (HJCJAKPC_02638 and HJCJAKPC_02637) or (HJCJAKPC_02638 and HJCJAKPC_00429) or (HJCJAKPC_04005 and HJCJAKPC_04004) or (HJCJAKPC_02638 and HJCJAKPC_02637 and HJCJAKPC_00953).
- formate + hydron => CO2 + dihydrogen in the cytosol. Formate-hydrogen lyase, encoded by (HJCJAKPC_03871 and HJCJAKPC_01044 and HJCJAKPC_01046 and HJCJAKPC_01048 and HJCJAKPC_01051 and HJCJAKPC_01050 and HJCJAKPC_01047 and HJCJAKPC_01043 and HJCJAKPC_01045 and HJCJAKPC_01049 and HJCJAKPC_01053) or (HJCJAKPC_03871 and HJCJAKPC_00815 and HJCJAKPC_00814 and HJCJAKPC_00813 and HJCJAKPC_00817 and HJCJAKPC_00816 and HJCJAKPC_00818). Closed in the default model.
- (R)-lactate + NAD(1-) <=> hydron + NADH(2-) + pyruvate in the cytosol. D-lactate dehydrogenase (EC 1.1.1.28), encoded by HJCJAKPC_02161.
- acetate + ATP(4-) + coenzyme A(4-) => acetyl-CoA(4-) + adenosine 5'-monophosphate(2-) + diphosphate(3-) in the cytosol. acetyl-CoA synthetase (EC 6.2.1.1), encoded by HJCJAKPC_03882.

Genes: HJCJAKPC_03188, HJCJAKPC_02304, HJCJAKPC_03882, HJCJAKPC_02638, HJCJAKPC_02637, HJCJAKPC_00429, HJCJAKPC_04005, HJCJAKPC_04004, HJCJAKPC_00953, HJCJAKPC_01240, HJCJAKPC_01078, HJCJAKPC_01241, HJCJAKPC_01685, HJCJAKPC_00428, HJCJAKPC_02062, HJCJAKPC_01684, HJCJAKPC_03871, HJCJAKPC_01044, HJCJAKPC_01046, HJCJAKPC_01048, HJCJAKPC_01051, HJCJAKPC_01050, HJCJAKPC_01047, HJCJAKPC_01043, HJCJAKPC_01045, HJCJAKPC_01049, HJCJAKPC_01053, HJCJAKPC_00815, HJCJAKPC_00814, HJCJAKPC_00813, HJCJAKPC_00817, HJCJAKPC_00816, HJCJAKPC_00818, HJCJAKPC_02161